One subsystem of AGORA2 Anaerococcus tetradius MJR8151, a genome-scale metabolic model of Anaerococcus tetradius MJR8151, version 2.01: 5 reactions and 5 genes.

1. glucuronate isomerase (D-glucuronate), EC 5.3.1.12
   D-glucuronate <-> D-Fructuronate  (cytosol)
   Genes: HMPREF3200_RS01635
   MetaNetX MNXR2849

2. Mannonate oxidoreductase, EC 1.1.1.57
   D-Mannonate + NAD+ <-> D-Fructuronate + H+ + NADH  (cytosol)
   Genes: HMPREF3200_RS01625
   MetaNetX MNXR3421

3. glucuronate isomerase (D-galacturonate), EC 5.3.1.12
   D-Galacturonate <-> D-Tagaturonate  (cytosol)
   Genes: HMPREF3200_RS01635
   MetaNetX MNXR84894

4. D-mannonate hydrolyase, EC 4.2.1.8
   D-Mannonate -> 2-Dehydro-3-deoxy-D-gluconate + H2O  (cytosol)
   Genes: HMPREF3200_RS01630
   MetaNetX MNXR3617

5. 2-dehydro-3-deoxygluconokinase, EC 2.7.1.178, 2.7.1.45
   2-Dehydro-3-deoxy-D-gluconate + ATP -> 2-Dehydro-3-deoxy-D-gluconate 6-phosphate + ADP + H+  (cytosol)
   Genes: HMPREF3200_RS03140 or HMPREF3200_RS01645

Genes: HMPREF3200_RS03140, HMPREF3200_RS01645, HMPREF3200_RS01635, HMPREF3200_RS01625, HMPREF3200_RS01630

Subsystem: Pentose and glucuronate interconversions